6-hydroxymethyl-dihydropterin diphosphate biosynthesis III (Chlamydia) in an organism or community that the file does not name
Subsystem of L_lactis_310 (DriesClose/Validation-PaRMMoSaHN), a genome-scale metabolic model of an organism or community that the file does not name. It holds 3 reactions and 2 genes.

reaction | equation | compartment | EC | gene rule | PMID
rxn00300_c0: GTP 7,8-8,9-dihydrolase (diphosphate-forming) | 3 H2O + GTP → PPi + 3 H+ + Formate + 2,5-Diamino-6-(5'-phosphoribosylamino)-4-pyrimidineone | cytosol | 3.5.4.25 | MAHDIM_06030 | -
rxn02503_c0: ATP:2-amino-4-hydroxy-6-hydroxymethyl-7,8-dihydropteridine 6'-pyrophosphotransferase | ATP + 6-hydroxymethyl dihydropterin → H+ + AMP + 2-Amino-4-hydroxy-6-hydroxymethyl-7-8-dihydropteridinediphosphate | cytosol | 2.7.6.3 | MAHDIM_06575 | -
rxn45543_c0: 2-amino-4-hydroxy-6-hydroxymethyldihydropteridine diphosphokinase | ATP + 2-amino-6-[1-hydroxyethyl]-7-methyl-7,8-dihydropterin → 2 H+ + AMP + [1-(2-amino-7-methyl-4-oxo-7,8-dihydro-3H-pteridin-6-yl)]ethyl diphosphate | cytosol | 2.7.6.3 | MAHDIM_06575 | -

Genes: MAHDIM_06030, MAHDIM_06575